# Selenocompound metabolism - Leptolyngbya sp. O-77
KEGG pathway let00450
Organism: Leptolyngbya sp. O-77 (Prokaryotes > Bacteria > Cyanobacteriota > Leptolyngbya)
Derived from the reference map by orthology, which does not show that the pathway is active here.
Class: Metabolism > Metabolism of other amino acids

[Reactions]
L-Selenocysteine => L-Alanine + Hydrogen selenide. L-Selenocysteine + Reduced acceptor <=> Hydrogen selenide + L-Alanine + Acceptor (R03599, EC 4.4.1.16). Catalysed by cysteine desulfurase / selenocysteine lyase: csd (O77CONTIG1_03953).
Hydrogen selenide => Selenophosphoric acid. ATP + Hydrogen selenide + H2O <=> AMP + Selenophosphoric acid + Orthophosphate (R03595, EC 2.7.9.3). Catalysed by selenide, water dikinase: selD (O77CONTIG1_03744).
Selenate => Adenylyl selenate. ATP + Selenate <=> Diphosphate + Adenylyl selenate (R04929, EC 2.7.7.4). Catalysed by sulfate adenylyltransferase: sat (O77CONTIG1_02234).
Selenohomocysteine => L-Selenomethionine. Selenohomocysteine + 5-Methyltetrahydropteroyltri-L-glutamate <=> L-Selenomethionine + Tetrahydropteroyltri-L-glutamate (R09365, EC 2.1.1.13). Catalysed by 5-methyltetrahydrofolate--homocysteine methyltransferase: metH_1 (O77CONTIG1_00596), metH_3 (O77CONTIG1_00598).
L-Selenomethionine => Selenomethionyl-tRNA(Met). ATP + L-Selenomethionine + tRNA(Met) <=> AMP + Diphosphate + Selenomethionyl-tRNA(Met) (R04773, EC 6.1.1.10). Catalysed by methionyl-tRNA synthetase: metG (O77CONTIG1_00288).
Selenite => Hydrogen selenide. Hydrogen selenide + 3 NADP+ + 3 H2O <=> Selenite + 3 NADPH + 5 H+ (R03596, EC 1.8.1.9). Catalysed by thioredoxin reductase (NADPH): trxB_1 (O77CONTIG1_00194), trxB_3 (O77CONTIG1_02611).
Methylselenic acid => Methaneselenol. 2 NADPH + 2 H+ + Methylselenic acid <=> 2 NADP+ + 2 H2O + Methaneselenol (R09372, EC 1.8.1.9). Catalysed by thioredoxin reductase (NADPH): trxB_1, trxB_3.
